56425.4 (emmamglass/ProbioticsAndWomensHealth): Pentose phosphate pathway
Organism: Mycobacterium bohemicum
18 reactions and 34 genes.
The model file names no subsystems; reactions are grouped by the subsystem or pathway that their identifiers have in BiGG, VMH, KEGG or MetaCyc, so a group may be only a fragment of its pathway.
Gene identifiers with a prefix, such as mid:MIP_01845, appear to be sequence matches in KEGG and can belong to other species.

- beta-D-Glucose 6-phosphate + NADP ⇌ 6-phospho-D-glucono-1-5-lactone + NADPH + H+ in the cytosol. 6-phosphoglucose dehydrogenase (EC 1.1.1.49), encoded by mid:MIP_01845 or mia:OCU_31720 or mkn:MKAN_07915.
- H2O + 6-phospho-D-glucono-1-5-lactone ⇌ H+ + 6-Phospho-D-gluconate in the cytosol. 6-Phosphogluconolactonase (EC 3.1.1.31), encoded by mir:OCQ_32940.
- 6-Phospho-D-gluconate + NADP ⇌ D-Ribulose5-phosphate + NADPH + CO2 in the cytosol. Phosphogluconate Dehydrogenase (Decarboxylating) (EC 1.1.1.351, 1.1.1.44), encoded by mpa:MAP_2670c or myo:OEM_25520 or snu:SPNA45_01674 or mkr:MKOR_00050.
- ribose-5-phosphate ⇌ D-Ribulose5-phosphate in the cytosol. 5-phosphoribose isomerase (EC 5.3.1.6), encoded by mxe:MYXE_18010 or lpil:LIP_3097.
- D-Ribulose5-phosphate ⇌ D-Xylulose5-phosphate in the cytosol. Erythrose-4-Phosphate Epimerase (EC 5.1.3.1), encoded by mao:MAP4_2718.
- D-Xylulose5-phosphate + alpha-D-Ribose 5-phosphate ⇌ Glyceraldehyde3-phosphate + Sedoheptulose7-phosphate in the cytosol. Transketolase (EC 2.2.1.1), encoded by apv:Apar_0129 or mit:OCO_31820 or rfa:A3L23_04943.
- Sedoheptulose7-phosphate + Glyceraldehyde3-phosphate ⇌ D-fructose-6-phosphate + D-Erythrose4-phosphate in the cytosol. Transaldolase (EC 2.2.1.2), encoded by glu:F0M17_09530 or mshg:MSG_02122 or fal:FRAAL4574.
- D-Xylulose5-phosphate + D-Erythrose4-phosphate ⇌ Glyceraldehyde3-phosphate + 6-O-phosphonato-beta-D-fructofuranose in the cytosol. D-Fructose 6-phosphate:D-glyceraldehyde-3-phosphate glycolaldehyde transferase (EC 2.2.1.1), encoded by apv:Apar_0129 or mit:OCO_31820 or rfa:A3L23_04943.
- deoxyribose-5-phosphate ⇌ Acetaldehyde + Glyceraldehyde3-phosphate in the cytosol. 2-Deoxy-D-Ribose-5-Phosphate Acetaldehyde-Lyase (D-Glyceraldehyde-3-Phosphate-Forming) (EC 4.1.2.4), encoded by mit:OCO_45650.
- Phosphate + D-Xylulose5-phosphate → H2O + Glyceraldehyde3-phosphate + Acetylphosphate in the cytosol. D-Xylulose 5-Phosphate D-Glyceraldehyde-3-Phosphate-Lyase (Adding Phosphate; Acetyl-Phosphate-Forming) (EC 4.1.2.22, 4.1.2.9), encoded by mpa:MAP_1573c or mmin:MMIN_09140.
- GLCN + ATP ⇌ ADP + H+ + 6-Phospho-D-gluconate in the cytosol. Gluconokinase (EC 2.7.1.12), encoded by ttk:TST_0022 or mkn:MKAN_01695.
- Gluconolactone + H2O ⇌ GLCN + H+ in the cytosol. D-Glucono-1,5-lactone lactonohydrolase (EC 3.1.1.17), encoded by psl:Psta_4204 or mass:CR152_09365 or pzu:PHZ_c2847.
- FAD + GLCN ⇌ 2-Dehydro-D-gluconate + FADH2 in the cytosol. D-Gluconate:(acceptor) 2-oxidoreductase (EC 1.1.99.3), encoded by dfo:Dform_00402 or leif:HF024_04025 or hye:AM218_15150.
- ATP + D-Ribose ⇌ ADP + H+ + ribose-5-phosphate in the cytosol. Ribokinase (EC 2.7.1.15), encoded by mmal:CKJ54_07730.
- ATP + ribose-5-phosphate ⇌ AMP + H+ + PRPP in the cytosol. 5-phosphoribose pyrophosphorylase (EC 2.7.6.1), encoded by mkn:MKAN_08505.
- deoxyribose-5-phosphate + ADP + H+ ⇌ Thyminose + ATP in the cytosol. Deoxyribokinase (EC 2.7.1.15), encoded by mmal:CKJ54_07730.
- Ribose 1-phosphate ⇌ alpha-D-Ribose 5-phosphate in the cytosol. Phosphoglucomutase (EC 5.4.2.2, 5.4.2.7), encoded by mchi:AN480_20065 or salx:SALLE_v1c03860.
- ATP + Glycerate ⇌ ADP + H+ + 2-Phospho-D-glycerate in the cytosol. ATP:(R)-glycerate 2-phosphotransferase (EC 2.7.1.-, 2.7.1.165, 2.7.1.31), encoded by caer:CSV91_07250 or mia:OCU_22550.

Genes: mpa:MAP_2670c, myo:OEM_25520, snu:SPNA45_01674, mkr:MKOR_00050, glu:F0M17_09530, mshg:MSG_02122, fal:FRAAL4574, apv:Apar_0129, mit:OCO_31820, rfa:A3L23_04943, mkn:MKAN_08505, ttk:TST_0022, mkn:MKAN_01695, mid:MIP_01845, mia:OCU_31720, mkn:MKAN_07915, psl:Psta_4204, mass:CR152_09365, pzu:PHZ_c2847, dfo:Dform_00402, leif:HF024_04025, hye:AM218_15150, mxe:MYXE_18010, lpil:LIP_3097, mmal:CKJ54_07730, mir:OCQ_32940, mchi:AN480_20065, salx:SALLE_v1c03860, caer:CSV91_07250, mia:OCU_22550, mpa:MAP_1573c, mmin:MMIN_09140, mao:MAP4_2718, mit:OCO_45650